Pathway: Microbial metabolism in diverse environments - Pseudomyxococcus hansupus (part 2 of 2)
KEGG pathway mym01120
Organism: Pseudomyxococcus hansupus (Prokaryotes > Bacteria > Myxococcota > Pseudomyxococcus)
The steps and any description are KEGG's general ones. This genome's genes are matched to them by orthology.
Only part of this genome's gene assignments is listed here.

## Further reactions
- Isocitrate <=> Glyoxylate. Isocitrate <=> Succinate + Glyoxylate (R00479, EC 4.1.3.1). Catalysed by isocitrate/methylisocitrate lyase: A176_000447.
- Isocitrate <=> 2-Oxoglutarate. Isocitrate + NAD+ <=> 2-Oxoglutarate + CO2 + NADH + H+ (R00709, EC 1.1.1.41). Catalysed by isocitrate dehydrogenase (NAD+): A176_000564.
- 3-Phospho-D-glycerate <=> 3-Phosphonooxypyruvate. 3-Phospho-D-glycerate + NAD+ <=> 3-Phosphonooxypyruvate + NADH + H+ (R01513, EC 1.1.1.95). Catalysed by D-3-phosphoglycerate dehydrogenase / 2-oxoglutarate reductase: A176_000545.
- D-Fructose 6-phosphate <=> D-Fructose 1,6-bisphosphate. Diphosphate + D-Fructose 6-phosphate <=> Orthophosphate + D-Fructose 1,6-bisphosphate (R00764, EC 2.7.1.90). Catalysed by ATP-dependent phosphofructokinase / diphosphate-dependent phosphofructokinase: A176_000530, A176_002891.
- D-Ribose 5-phosphate <=> 5-Phospho-alpha-D-ribose 1-diphosphate. ATP + D-Ribose 5-phosphate <=> AMP + 5-Phospho-alpha-D-ribose 1-diphosphate (R01049, EC 2.7.6.1). Catalysed by ribose-phosphate pyrophosphokinase: A176_001811, A176_007377.
- L-Serine <=> O-Acetyl-L-serine. L-Serine + Acetyl-CoA <=> O-Acetyl-L-serine + CoA (R00586, EC 2.3.1.30). Catalysed by serine O-acetyltransferase: A176_003690, A176_005408, A176_007083.
- Hydrogen sulfide + O-Acetyl-L-serine <=> Acetate + L-Cysteine. O-Acetyl-L-serine + Hydrogen sulfide <=> L-Cysteine + Acetate (R00897, EC 2.5.1.47). Catalysed by cysteine synthase: A176_002734, A176_005409, A176_005981.
- L-Serine <=> 5,10-Methylenetetrahydromethanopterin. L-Serine + 5,6,7,8-Tetrahydromethanopterin <=> 5,10-Methylenetetrahydromethanopterin + Glycine + H2O (R09099, EC 2.1.2.1). Catalysed by glycine hydroxymethyltransferase: A176_002126.
- 2-Phospho-D-glycerate <=> 3-Phospho-D-glycerate (R01518, EC 5.4.2.11, 5.4.2.12). Catalysed by 2,3-bisphosphoglycerate-dependent phosphoglycerate mutase: A176_001411; 2,3-bisphosphoglycerate-independent phosphoglycerate mutase: A176_004337, A176_005754; 2,3-bisphosphoglycerate-dependent phosphoglycerate mutase: A176_004466.
- alpha-D-Glucose 6-phosphate <=> beta-D-Fructose 6-phosphate (R02740, EC 5.3.1.9). Catalysed by glucose-6-phosphate isomerase: A176_007649.
- Homogentisate <=> 4-Maleylacetoacetate. Homogentisate + Oxygen <=> 4-Maleylacetoacetate (R02519, EC 1.13.11.5). Catalysed by homogentisate 1,2-dioxygenase: A176_004248.
- 4-Maleylacetoacetate <=> 4-Fumarylacetoacetate (R03181, EC 5.2.1.2). Catalysed by maleylacetoacetate isomerase: A176_000553.
- Formate <=> CO2. Formate + NAD+ <=> H+ + CO2 + NADH (R00519, EC 1.17.1.9). Catalysed by formate dehydrogenase major subunit: A176_003059; formate dehydrogenase iron-sulfur subunit: A176_003058.
- Formaldehyde <=> Formate. Formaldehyde + NAD+ + H2O <=> Formate + NADH + H+ (R00604, EC 1.2.1.46). Catalysed by glutathione-independent formaldehyde dehydrogenase: A176_006163.
- S-(Hydroxymethyl)glutathione <=> S-Formylglutathione. S-(Hydroxymethyl)glutathione + NAD+ <=> S-Formylglutathione + NADH + H+ (R06983, EC 1.1.1.284). Catalysed by S-(hydroxymethyl)glutathione dehydrogenase / alcohol dehydrogenase: A176_004896.
- S-Formylglutathione <=> Formate. S-Formylglutathione + H2O <=> Formate + Glutathione (R00527, EC 3.1.2.12). Catalysed by S-formylglutathione hydrolase: A176_004897.
- D-Gluconic acid <=> 6-Phospho-D-gluconate. ATP + D-Gluconic acid <=> ADP + 6-Phospho-D-gluconate (R01737, EC 2.7.1.12). Catalysed by gluconokinase: A176_006395.
- D-Gluconic acid <=> 2-Keto-D-gluconic acid. D-Gluconic acid + FAD <=> 2-Keto-D-gluconic acid + FADH2 (R01741, EC 1.1.99.3). Catalysed by gluconate 2-dehydrogenase gamma chain: A176_005665.
- L-Aspartate 4-semialdehyde <=> (2S,4S)-4-Hydroxy-2,3,4,5-tetrahydrodipicolinate. L-Aspartate 4-semialdehyde + Pyruvate <=> (2S,4S)-4-Hydroxy-2,3,4,5-tetrahydrodipicolinate + H2O (R10147, EC 4.3.3.7). Catalysed by 4-hydroxy-tetrahydrodipicolinate synthase: A176_000968.
- L-2,4-Diaminobutanoate <=> 1,3-Diaminopropane. L-2,4-Diaminobutanoate <=> 1,3-Diaminopropane + CO2 (R07650, EC 4.1.1.86). Catalysed by L-2,4-diaminobutyrate decarboxylase: A176_000052, A176_005296.
- 3-Hydroxypimeloyl-CoA <=> 3-Oxopimeloyl-CoA. 3-Hydroxypimeloyl-CoA + NAD+ <=> 3-Oxopimeloyl-CoA + NADH + H+ (R05305, EC 1.1.1.35). Catalysed by 3-hydroxyacyl-CoA dehydrogenase / enoyl-CoA hydratase / 3-hydroxybutyryl-CoA epimerase: A176_001538, A176_007568; 3-hydroxyacyl-CoA dehydrogenase: A176_001739.
- 3-Oxopimeloyl-CoA <=> Glutaryl-CoA. 3-Oxopimeloyl-CoA + CoA <=> Glutaryl-CoA + Acetyl-CoA (R05586, EC 2.3.1.16). Catalysed by acetyl-CoA acyltransferase: A176_001537, A176_001740.
- Xanthine <=> Urate. Xanthine + NAD+ + H2O <=> Urate + NADH + H+ (R02103, EC 1.17.1.4). Catalysed by xanthine dehydrogenase large subunit: A176_003870.
- 5-Hydroxyisourate <=> 5-Hydroxy-2-oxo-4-ureido-2,5-dihydro-1H-imidazole-5-carboxylate. 5-Hydroxyisourate + H2O <=> 5-Hydroxy-2-oxo-4-ureido-2,5-dihydro-1H-imidazole-5-carboxylate (R06601, EC 3.5.2.17). Catalysed by 5-hydroxyisourate hydrolase: A176_001012.
- 5-Hydroxy-2-oxo-4-ureido-2,5-dihydro-1H-imidazole-5-carboxylate <=> (S)-Allantoin. 5-Hydroxy-2-oxo-4-ureido-2,5-dihydro-1H-imidazole-5-carboxylate <=> (S)-Allantoin + CO2 (R06604, EC 4.1.1.97). Catalysed by 2-oxo-4-hydroxy-4-carboxy-5-ureidoimidazoline decarboxylase: A176_001011.
- (S)-Allantoin <=> Allantoate. (S)-Allantoin + H2O <=> Allantoate (R02425, EC 3.5.2.5). Catalysed by allantoinase: A176_001009.
- Allantoate <=> (S)-Ureidoglycolate + Urea. Allantoate + H2O <=> (S)-Ureidoglycolate + Urea (R02422, EC 3.5.3.4). Catalysed by allantoicase: A176_001010.
- Urea <=> HCO3- + Ammonia. Urea + 2 H2O <=> HCO3- + 2 Ammonia (R13420, EC 3.5.1.5). Catalysed by urease subunit alpha: A176_006157; urease subunit gamma/beta: A176_006156.
- Ammonia <=> L-Glutamine. ATP + L-Glutamate + Ammonia <=> ADP + Orthophosphate + L-Glutamine (R00253, EC 6.3.1.2). Catalysed by glutamine synthetase: A176_001288, A176_006068.
- Urate <=> 5-Hydroxyisourate. Urate + NADH + H+ + Oxygen <=> 5-Hydroxyisourate + NAD+ + H2O (R09514, EC 1.14.13.113). Catalysed by FAD-dependent urate hydroxylase: A176_001008.
- Acrylic acid <=> Propenoyl-CoA. Acetyl-CoA + Acrylic acid <=> Acetate + Propenoyl-CoA (R05509, EC 2.8.3.12). Catalysed by glutaconate CoA-transferase, subunit A: A176_000505, A176_002623; glutaconate CoA-transferase, subunit B: A176_000504, A176_002622.
- Acrylic acid <=> Acrylamide. Acrylic acid + Ammonia <=> Acrylamide + H2O (R05551, EC 3.5.1.4). Catalysed by amidase: A176_003347, A176_003722, A176_004174.
- 3'-Phosphoadenylyl sulfate <=> Adenylyl sulfate. 3'-Phosphoadenylyl sulfate + H2O <=> Adenylyl sulfate + Orthophosphate (R00508, EC 3.1.3.7). Catalysed by 3'(2'), 5'-bisphosphate nucleotidase: A176_004675.
- O-Succinyl-L-homoserine + Hydrogen sulfide <=> L-Homocysteine + Succinate (R01288, EC 2.5.1.48). Catalysed by cystathionine gamma-synthase: A176_005034, A176_006007.
- Hydrogen sulfide <=> Polysulfide. n Hydrogen sulfide + n Quinone <=> Polysulfide + n Hydroquinone (R10152, EC 1.8.5.4). Catalysed by sulfide:quinone oxidoreductase: A176_006815.
- S-Sulfanylglutathione <=> Sulfite. S-Sulfanylglutathione + Oxygen + H2O <=> Glutathione + Sulfite (R08678, EC 1.13.11.18). Catalysed by sulfur dioxygenase: A176_001044, A176_006817.
- Thiosulfate <=> Sulfite. Thiosulfate + Cyanide ion <=> Sulfite + Thiocyanate (R01931, EC 2.8.1.1). Catalysed by thiosulfate/3-mercaptopyruvate sulfurtransferase: A176_004819; thiosulfate sulfurtransferase: A176_003543, A176_006798.
- D-Glucose 1-phosphate <=> UDP-glucose. UTP + D-Glucose 1-phosphate <=> Diphosphate + UDP-glucose (R00289, EC 2.7.7.9). Catalysed by UTP--glucose-1-phosphate uridylyltransferase: A176_005558.
- UDP-glucose <=> UDP-glucuronate. UDP-glucose + H2O + 2 NAD+ <=> UDP-glucuronate + 2 NADH + 2 H+ (R00286, EC 1.1.1.22). Catalysed by UDPglucose 6-dehydrogenase: A176_005920.
- O-Phospho-L-serine <=> L-Serine. O-Phospho-L-serine + H2O <=> L-Serine + Orthophosphate (R00582, EC 3.1.3.3). Catalysed by phosphoserine phosphatase: A176_005879.
- (R)-Lactate <=> Pyruvate. (R)-Lactate + NAD+ <=> Pyruvate + NADH + H+ (R00704, EC 1.1.1.28). Catalysed by D-lactate dehydrogenase: A176_007370.
- Ethanol <=> Acetaldehyde. Ethanol + NADP+ <=> Acetaldehyde + NADPH + H+ (R00746, EC 1.1.1.2). Catalysed by alcohol dehydrogenase (NADP+): A176_007203.
- Ethanol <=> Acetaldehyde. Ethanol + NAD+ <=> Acetaldehyde + NADH + H+ (R00754, EC 1.1.1.1). Catalysed by S-(hydroxymethyl)glutathione dehydrogenase / alcohol dehydrogenase: A176_004896; alcohol dehydrogenase, propanol-preferring: A176_006538; alcohol / (R,R)-butanediol / aldehyde dehydrogenase: A176_000032.
- D-Fructose 1-phosphate <=> Glycerone phosphate. D-Fructose 1-phosphate <=> Glycerone phosphate + D-Glyceraldehyde (R02568, EC 4.1.2.13). Catalysed by fructose-bisphosphate aldolase, class I: A176_003191.
- D-Glucose 1-phosphate <=> alpha-D-Glucose. D-Glucose 1-phosphate + H2O <=> alpha-D-Glucose + Orthophosphate (R00947, EC 3.1.3.10). Catalysed by glucose-1-phosphatase: A176_006104.
- beta-D-Glucose <=> beta-D-Glucose 6-phosphate. ATP + beta-D-Glucose <=> ADP + beta-D-Glucose 6-phosphate (R01600, EC 2.7.1.2). Catalysed by glucokinase: A176_000388, A176_005929.
- alpha-D-Glucose <=> alpha-D-Glucose 6-phosphate. ATP + alpha-D-Glucose <=> ADP + alpha-D-Glucose 6-phosphate (R01786, EC 2.7.1.2). Catalysed by glucokinase: A176_000388, A176_005929.
- D-Glucose 1-phosphate <=> alpha-D-Glucose 6-phosphate (R00959, EC 5.4.2.2). Catalysed by phosphoglucomutase: A176_001989; phosphomannomutase / phosphoglucomutase: A176_000386.
- Butanoyl-CoA <=> Crotonoyl-CoA. Butanoyl-CoA + FAD <=> FADH2 + Crotonoyl-CoA (R01175, EC 1.3.8.1). Catalysed by butyryl-CoA dehydrogenase: A176_003133.
- Benzoyl phosphate <=> Benzoate. Benzoyl phosphate + H2O <=> Benzoate + Orthophosphate (R01421, EC 3.6.1.7). Catalysed by acylphosphatase: A176_001277.
- Cholesterol <=> Cholest-4-en-3-one. Cholesterol + Oxygen <=> Cholest-4-en-3-one + Hydrogen peroxide (R01459, EC 1.1.3.6). Catalysed by cholesterol oxidase: A176_001706, A176_003096, A176_003097, A176_005478.
- Pyridoxine <=> Pyridoxal. Pyridoxine + NADP+ <=> Pyridoxal + NADPH + H+ (R01708, EC 1.1.1.65). Catalysed by pyridoxine 4-dehydrogenase: A176_005210.
- Pyridoxamine <=> Pyridoxal. Pyridoxamine + H2O + Oxygen <=> Pyridoxal + Ammonia + Hydrogen peroxide (R01710, EC 1.4.3.5). Catalysed by pyridoxamine 5'-phosphate oxidase: A176_005705.
- Pyridoxine <=> Pyridoxal. Pyridoxine + Oxygen <=> Pyridoxal + Hydrogen peroxide (R01711, EC 1.4.3.5). Catalysed by pyridoxamine 5'-phosphate oxidase: A176_005705.
- L-Homoserine <=> O-Phospho-L-homoserine. ATP + L-Homoserine <=> ADP + O-Phospho-L-homoserine (R01771, EC 2.7.1.39). Catalysed by homoserine kinase type II: A176_004520.
- O-Phospho-L-homoserine <=> L-Threonine. O-Phospho-L-homoserine + H2O <=> L-Threonine + Orthophosphate (R01466, EC 4.2.3.1). Catalysed by threonine synthase: A176_003521.
- L-Threonine <=> Glycine. L-Threonine <=> Glycine + Acetaldehyde (R00751, EC 4.1.2.48). Catalysed by threonine aldolase: A176_005549.
- L-Homoserine <=> L-Aspartate 4-semialdehyde. L-Homoserine + NAD+ <=> L-Aspartate 4-semialdehyde + NADH + H+ (R01773, EC 1.1.1.3). Catalysed by bifunctional aspartokinase / homoserine dehydrogenase 1: A176_004771, A176_006006.
- L-Homoserine <=> L-Aspartate 4-semialdehyde. L-Homoserine + NADP+ <=> L-Aspartate 4-semialdehyde + NADPH + H+ (R01775, EC 1.1.1.3). Catalysed by bifunctional aspartokinase / homoserine dehydrogenase 1: A176_004771, A176_006006.
- L-Homoserine <=> O-Succinyl-L-homoserine. Succinyl-CoA + L-Homoserine <=> CoA + O-Succinyl-L-homoserine (R01777, EC 2.3.1.46). Catalysed by homoserine O-acetyltransferase/O-succinyltransferase: A176_000994.
- 4-Hydroxyphenylacetate <=> 3,4-Dihydroxyphenylacetate. 4-Hydroxyphenylacetate + Oxygen + NADH + H+ <=> 3,4-Dihydroxyphenylacetate + NAD+ + H2O (R02698, EC 1.14.14.9). Catalysed by flavin reductase (NADH): A176_002062.
- N-Succinyl-LL-2,6-diaminoheptanedioate <=> LL-2,6-Diaminoheptanedioate. N-Succinyl-LL-2,6-diaminoheptanedioate + H2O <=> Succinate + LL-2,6-Diaminoheptanedioate (R02734, EC 3.5.1.18). Catalysed by succinyl-diaminopimelate desuccinylase: A176_000067.
- LL-2,6-Diaminoheptanedioate <=> meso-2,6-Diaminoheptanedioate (R02735, EC 5.1.1.7). Catalysed by diaminopimelate epimerase: A176_001830.
- meso-2,6-Diaminoheptanedioate <=> L-Lysine. meso-2,6-Diaminoheptanedioate <=> L-Lysine + CO2 (R00451, EC 4.1.1.20). Catalysed by diaminopimelate decarboxylase: A176_000967, A176_004685.
- L-Fuculose 1-phosphate <=> (S)-Lactaldehyde + Glycerone phosphate. L-Fuculose 1-phosphate <=> Glycerone phosphate + (S)-Lactaldehyde (R02262, EC 4.1.2.17). Catalysed by L-fuculose-phosphate aldolase: A176_000520.
- 2-Carboxy-2,5-dihydro-5-oxofuran-2-acetate <=> 2-Oxo-2,3-dihydrofuran-5-acetate. 2-Carboxy-2,5-dihydro-5-oxofuran-2-acetate <=> 2-Oxo-2,3-dihydrofuran-5-acetate + CO2 (R03470, EC 4.1.1.44). Catalysed by 4-carboxymuconolactone decarboxylase: A176_002654.
- D-Allose 6-phosphate <=> D-Allulose 6-phosphate (R09030, EC 5.3.1.6). Catalysed by ribose 5-phosphate isomerase B: A176_002125.
- Geranoyl-CoA <=> 3-(4-Methylpent-3-en-1-yl)pent-2-enedioyl-CoA. ATP + Geranoyl-CoA + HCO3- <=> ADP + Orthophosphate + 3-(4-Methylpent-3-en-1-yl)pent-2-enedioyl-CoA (R03494, EC 6.4.1.5). Catalysed by geranyl-CoA carboxylase alpha subunit: A176_006936; geranyl-CoA carboxylase beta subunit: A176_006937.
- 3-Hydroxy-3-(4-methylpent-3-en-1-yl)glutaryl-CoA <=> 7-Methyl-3-oxo-6-octenoyl-CoA. 3-Hydroxy-3-(4-methylpent-3-en-1-yl)glutaryl-CoA <=> 7-Methyl-3-oxo-6-octenoyl-CoA + Acetate (R08090, EC 4.1.3.4). Catalysed by hydroxymethylglutaryl-CoA lyase: A176_003181.
- 7-Methyl-3-oxo-6-octenoyl-CoA <=> 5-Methylhex-4-enoyl-CoA + Acetyl-CoA. 7-Methyl-3-oxo-6-octenoyl-CoA + CoA <=> 5-Methylhex-4-enoyl-CoA + Acetyl-CoA (R08091, EC 2.3.1.16). Catalysed by acetyl-CoA acyltransferase: A176_001537, A176_001740.
- (2E)-5-Methylhexa-2,4-dienoyl-CoA <=> 3-Hydroxy-5-methylhex-4-enoyl-CoA. (2E)-5-Methylhexa-2,4-dienoyl-CoA + H2O <=> 3-Hydroxy-5-methylhex-4-enoyl-CoA (R08093, EC 4.2.1.17). Catalysed by 3-hydroxyacyl-CoA dehydrogenase / enoyl-CoA hydratase / 3-hydroxybutyryl-CoA epimerase: A176_001538, A176_007568.
- 3-Hydroxy-5-methylhex-4-enoyl-CoA <=> 5-Methyl-3-oxo-4-hexenoyl-CoA. 3-Hydroxy-5-methylhex-4-enoyl-CoA + NAD+ <=> 5-Methyl-3-oxo-4-hexenoyl-CoA + NADH + H+ (R08094, EC 1.1.1.35). Catalysed by 3-hydroxyacyl-CoA dehydrogenase / enoyl-CoA hydratase / 3-hydroxybutyryl-CoA epimerase: A176_001538, A176_007568.
- 5-Methyl-3-oxo-4-hexenoyl-CoA <=> 3-Methylcrotonyl-CoA. 5-Methyl-3-oxo-4-hexenoyl-CoA + CoA <=> 3-Methylcrotonyl-CoA + Acetyl-CoA (R08095, EC 2.3.1.16). Catalysed by acetyl-CoA acyltransferase: A176_001537, A176_001740.
- O-Phospho-L-serine <=> 3-Phosphonooxypyruvate. O-Phospho-L-serine + 2-Oxoglutarate <=> 3-Phosphonooxypyruvate + L-Glutamate (R04173, EC 2.6.1.52). Catalysed by phosphoserine aminotransferase: A176_001944.
- 2,3,4,5-Tetrahydrodipicolinate <=> (2S,4S)-4-Hydroxy-2,3,4,5-tetrahydrodipicolinate. 2,3,4,5-Tetrahydrodipicolinate + NAD+ + H2O <=> (2S,4S)-4-Hydroxy-2,3,4,5-tetrahydrodipicolinate + NADH + H+ (R04198, EC 1.17.1.8). Catalysed by 4-hydroxy-tetrahydrodipicolinate reductase: A176_000969.
- 2,3,4,5-Tetrahydrodipicolinate <=> (2S,4S)-4-Hydroxy-2,3,4,5-tetrahydrodipicolinate. 2,3,4,5-Tetrahydrodipicolinate + NADP+ + H2O <=> (2S,4S)-4-Hydroxy-2,3,4,5-tetrahydrodipicolinate + NADPH + H+ (R04199, EC 1.17.1.8). Catalysed by 4-hydroxy-tetrahydrodipicolinate reductase: A176_000969.
- Protoanemonin <=> cis-Acetylacrylate. Protoanemonin + H2O <=> cis-Acetylacrylate (R05510, EC 3.1.1.45). Catalysed by carboxymethylenebutenolidase: A176_007426.
- 2,3,4,5-Tetrahydrodipicolinate <=> N-Succinyl-2-L-amino-6-oxoheptanedioate. Succinyl-CoA + 2,3,4,5-Tetrahydrodipicolinate + H2O <=> CoA + N-Succinyl-2-L-amino-6-oxoheptanedioate (R04365, EC 2.3.1.117). Catalysed by 2,3,4,5-tetrahydropyridine-2,6-dicarboxylate N-succinyltransferase: A176_000065.
- N-Succinyl-LL-2,6-diaminoheptanedioate <=> N-Succinyl-2-L-amino-6-oxoheptanedioate. N-Succinyl-LL-2,6-diaminoheptanedioate + 2-Oxoglutarate <=> N-Succinyl-2-L-amino-6-oxoheptanedioate + L-Glutamate (R04475, EC 2.6.1.17). Catalysed by acetylornithine/N-succinyldiaminopimelate aminotransferase: A176_003995, A176_004233; N-succinyldiaminopimelate aminotransferase: A176_003183.
- cis-4-Carboxymethylenebut-2-en-4-olide <=> 2-Maleylacetate. cis-4-Carboxymethylenebut-2-en-4-olide + H2O <=> 2-Maleylacetate (R03893, EC 3.1.1.45). Catalysed by carboxymethylenebutenolidase: A176_007426.
- 1,2-Dichloroethane <=> 2-Chloroethanol. 1,2-Dichloroethane + H2O <=> 2-Chloroethanol + Hydrochloric acid (R05284, EC 3.8.1.5). Catalysed by haloalkane dehalogenase: A176_006114.
- Chloroacetaldehyde <=> Chloroacetic acid. Chloroacetaldehyde + NAD+ + H2O <=> Chloroacetic acid + NADH + H+ (R05286, EC 1.2.1.3). Catalysed by aldehyde dehydrogenase (NAD+): A176_006381, A176_006382.
- trans-1,3-Dichloropropene <=> trans-3-Chloro-2-propene-1-ol. trans-1,3-Dichloropropene + H2O <=> trans-3-Chloro-2-propene-1-ol + Hydrochloric acid (R05367, EC 3.8.1.5). Catalysed by haloalkane dehalogenase: A176_006114.
- trans-3-Chloro-2-propene-1-ol <=> trans-3-Chloroallyl aldehyde. trans-3-Chloro-2-propene-1-ol + NAD+ <=> trans-3-Chloroallyl aldehyde + NADH + H+ (R05233, EC 1.1.1.1). Catalysed by S-(hydroxymethyl)glutathione dehydrogenase / alcohol dehydrogenase: A176_004896; alcohol dehydrogenase, propanol-preferring: A176_006538.
- trans-3-Chloroallyl aldehyde <=> trans-3-Chloroacrylic acid. trans-3-Chloroallyl aldehyde + H2O <=> trans-3-Chloroacrylic acid + 2 H+ (R05237, EC 1.2.1.3). Catalysed by aldehyde dehydrogenase (NAD+): A176_006381, A176_006382.
- cis-1,3-Dichloropropene <=> cis-3-Chloro-2-propene-1-ol. cis-1,3-Dichloropropene + H2O <=> cis-3-Chloro-2-propene-1-ol + Hydrochloric acid (R05368, EC 3.8.1.5). Catalysed by haloalkane dehalogenase: A176_006114.
- cis-3-Chloro-2-propene-1-ol <=> cis-3-Chloroallyl aldehyde. cis-3-Chloro-2-propene-1-ol + NAD+ <=> cis-3-Chloroallyl aldehyde + NADH + H+ (R05234, EC 1.1.1.1). Catalysed by S-(hydroxymethyl)glutathione dehydrogenase / alcohol dehydrogenase: A176_004896; alcohol dehydrogenase, propanol-preferring: A176_006538.
- cis-3-Chloroallyl aldehyde <=> cis-3-Chloroacrylic acid. cis-3-Chloroallyl aldehyde + H2O <=> cis-3-Chloroacrylic acid + 2 H+ (R05238, EC 1.2.1.3). Catalysed by aldehyde dehydrogenase (NAD+): A176_006381, A176_006382.
- 1,3,4,6-Tetrachloro-1,4-cyclohexadiene <=> 2,4,5-Trichloro-2,5-cyclohexadiene-1-ol. 1,3,4,6-Tetrachloro-1,4-cyclohexadiene + H2O <=> 2,4,5-Trichloro-2,5-cyclohexadiene-1-ol + Hydrochloric acid (R05369, EC 3.8.1.5). Catalysed by haloalkane dehalogenase: A176_006114.
- 2,4,5-Trichloro-2,5-cyclohexadiene-1-ol <=> 2,5-Dichloro-2,5-cyclohexadiene-1,4-diol. 2,4,5-Trichloro-2,5-cyclohexadiene-1-ol + H2O <=> 2,5-Dichloro-2,5-cyclohexadiene-1,4-diol + Hydrochloric acid (R05370, EC 3.8.1.5). Catalysed by haloalkane dehalogenase: A176_006114.
- Benzoylacetyl-CoA <=> Benzoyl-CoA. Benzoylacetyl-CoA + CoA <=> Benzoyl-CoA + Acetyl-CoA (R05506, EC 2.3.1.16). Catalysed by acetyl-CoA acyltransferase: A176_001537, A176_001740.
- 3-(3-Hydroxyphenyl)propanoic acid <=> 3-(2,3-Dihydroxyphenyl)propanoate. 3-(3-Hydroxyphenyl)propanoic acid + Oxygen + NADH + H+ <=> 3-(2,3-Dihydroxyphenyl)propanoate + H2O + NAD+ (R06786, EC 1.14.13.127). Catalysed by 3-(3-hydroxy-phenyl)propionate hydroxylase: A176_003378, A176_005387, A176_007206.
- Phenylpropanoate <=> cis-3-(Carboxy-ethyl)-3,5-cyclo-hexadiene-1,2-diol. Phenylpropanoate + Oxygen + NADH + H+ <=> cis-3-(Carboxy-ethyl)-3,5-cyclo-hexadiene-1,2-diol + NAD+ (R06782, EC 1.14.12.19). Catalysed by 3-phenylpropionate/trans-cinnamate dioxygenase ferredoxin component: A176_004267.
- cis-2-Chloro-4-carboxymethylenebut-2-en-1,4-olide <=> 2-Chloromaleylacetate. cis-2-Chloro-4-carboxymethylenebut-2-en-1,4-olide + H2O <=> 2-Chloromaleylacetate (R05511, EC 3.1.1.45). Catalysed by carboxymethylenebutenolidase: A176_007426.
- trans-4-Carboxymethylenebut-2-en-4-olide <=> 2-Maleylacetate. trans-4-Carboxymethylenebut-2-en-4-olide + H2O <=> 2-Maleylacetate (R06838, EC 3.1.1.45). Catalysed by carboxymethylenebutenolidase: A176_007426.
- Ferulate <=> Feruloyl-CoA. Ferulate + CoA + ATP <=> Feruloyl-CoA + Products of ATP breakdown (R05744, EC 6.2.1.34). Catalysed by trans-feruloyl-CoA synthase: A176_006769, A176_006778.
- 2,5-Dichloro-carboxymethylenebut-2-en-4-olide <=> 2,5-Dichloro-4-oxohex-2-enedioate. 2,5-Dichloro-carboxymethylenebut-2-en-4-olide + H2O <=> 2,5-Dichloro-4-oxohex-2-enedioate (R06835, EC 3.1.1.45). Catalysed by carboxymethylenebutenolidase: A176_007426.
- 1-Hydroxymethylnaphthalene <=> 1-Naphthaldehyde. 1-Hydroxymethylnaphthalene + NAD+ <=> 1-Naphthaldehyde + NADH + H+ (R06917, EC 1.1.1.1). Catalysed by S-(hydroxymethyl)glutathione dehydrogenase / alcohol dehydrogenase: A176_004896; alcohol dehydrogenase, propanol-preferring: A176_006538.
- (2-Naphthyl)methanol <=> 2-Naphthaldehyde. (2-Naphthyl)methanol + NAD+ <=> 2-Naphthaldehyde + NADH + H+ (R06927, EC 1.1.1.1). Catalysed by S-(hydroxymethyl)glutathione dehydrogenase / alcohol dehydrogenase: A176_004896; alcohol dehydrogenase, propanol-preferring: A176_006538.
- 2-Phenylacetamide <=> Phenylacetic acid. 2-Phenylacetamide + H2O <=> Phenylacetic acid + Ammonia (R02540, EC 3.5.1.4). Catalysed by amidase: A176_003347, A176_003722, A176_004174.
- beta-1,2,3,4,5,6-Hexachlorocyclohexane <=> beta-2,3,4,5,6-Pentachlorocyclohexanol. beta-1,2,3,4,5,6-Hexachlorocyclohexane + H2O <=> beta-2,3,4,5,6-Pentachlorocyclohexanol + Hydrochloric acid (R07669, EC 3.8.1.5). Catalysed by haloalkane dehalogenase: A176_006114.
- beta-2,3,4,5,6-Pentachlorocyclohexanol <=> beta-2,3,5,6-Tetrachloro-1,4-cyclohexanediol. beta-2,3,4,5,6-Pentachlorocyclohexanol + H2O <=> beta-2,3,5,6-Tetrachloro-1,4-cyclohexanediol + Hydrochloric acid (R07670, EC 3.8.1.5). Catalysed by haloalkane dehalogenase: A176_006114.
- Benzamide <=> Benzoate. Benzamide + H2O <=> Benzoate + Ammonia (R05590, EC 3.5.1.4). Catalysed by amidase: A176_003347, A176_003722, A176_004174.
- 5-Fluoromuconolactone <=> 2-Maleylacetate. 5-Fluoromuconolactone + H2O <=> 2-Maleylacetate + Hydrofluoric acid (R08120, EC 3.1.1.45). Catalysed by carboxymethylenebutenolidase: A176_007426.
- 4-Fluoromuconolactone <=> 2-Maleylacetate. 4-Fluoromuconolactone + H2O <=> 2-Maleylacetate + Hydrofluoric acid (R08121, EC 3.1.1.45). Catalysed by carboxymethylenebutenolidase: A176_007426.
- 2,3,5-Trichlorodienelactone <=> 2,3,5-Trichloromaleylacetate. 2,3,5-Trichlorodienelactone + H2O <=> 2,3,5-Trichloromaleylacetate (R09136, EC 3.1.1.45). Catalysed by carboxymethylenebutenolidase: A176_007426.
- 3-Chloro-2-methyldienelactone <=> 3-Chloro-2-methylmaleylacetate. 3-Chloro-2-methyldienelactone + H2O <=> 3-Chloro-2-methylmaleylacetate (R09220, EC 3.1.1.45). Catalysed by carboxymethylenebutenolidase: A176_007426.
- 2-Chloro-5-methyl-cis-dienelactone <=> 2-Chloro-5-methylmaleylacetate. 2-Chloro-5-methyl-cis-dienelactone + H2O <=> 2-Chloro-5-methylmaleylacetate (R09222, EC 3.1.1.45). Catalysed by carboxymethylenebutenolidase: A176_007426.
- 3,24-Dioxocholest-4-en-26-oyl-CoA <=> 3-Oxochol-4-en-24-oyl-CoA. 3,24-Dioxocholest-4-en-26-oyl-CoA + CoA <=> 3-Oxochol-4-en-24-oyl-CoA + Propanoyl-CoA (R13467, EC 2.3.1.16). Catalysed by acetyl-CoA acyltransferase: A176_001537, A176_001740.
- 3,22-Dioxochol-4-en-24-oyl-CoA <=> 3-Oxopregnene-20-carboxyl-CoA. 3,22-Dioxochol-4-en-24-oyl-CoA + CoA <=> 3-Oxopregnene-20-carboxyl-CoA + Acetyl-CoA (R13471, EC 2.3.1.16). Catalysed by acetyl-CoA acyltransferase: A176_001537, A176_001740.
- 3-[(3aS,4S,5R,7aS)-5-Hydroxy-7a-methyl-1-oxooctahydro-1H-inden-4-yl]-3-oxopropanoyl-CoA <=> (3aS,4S,5R,7aS)-5-Hydroxy-7a-methyl-1-oxooctahydro-1H-indene-4-carboxyl-CoA + Acetyl-CoA. 3-[(3aS,4S,5R,7aS)-5-Hydroxy-7a-methyl-1-oxooctahydro-1H-inden-4-yl]-3-oxopropanoyl-CoA + CoA <=> (3aS,4S,5R,7aS)-5-Hydroxy-7a-methyl-1-oxooctahydro-1H-indene-4-carboxyl-CoA + Acetyl-CoA (R13479, EC 2.3.1.16). Catalysed by acetyl-CoA acyltransferase: A176_001537, A176_001740.
- 9-Carboxy-6-methyl-3,7-dioxononanoyl-CoA <=> 7-Carboxy-4-methyl-5-oxoheptanoyl-CoA. 9-Carboxy-6-methyl-3,7-dioxononanoyl-CoA + CoA <=> 7-Carboxy-4-methyl-5-oxoheptanoyl-CoA + Acetyl-CoA (R13483, EC 2.3.1.16). Catalysed by acetyl-CoA acyltransferase: A176_001537, A176_001740.

## Other genes on the map
- A176_001882: Ferredoxin, 2Fe-2S [K04755]
- A176_006980: Glucose 1-dehydrogenase [K22969; EC 1.1.1.47]

## Modules complete in this genome
- Pentose phosphate pathway (Pentose phosphate cycle) (M00004)
- Pentose phosphate pathway, oxidative phase, glucose-6P => ribulose-5P (M00006)
- Pentose phosphate pathway, non-oxidative phase, fructose-6P => ribose-5P (M00007)
- Assimilatory sulfate reduction, sulfate => H2S (M00176)
- CAM (Crassulacean acid metabolism), dark (M00168)
